One subsystem of Stanieria-Cyanosphaera (paromita98/RECONSTRUCTION-OF-GENOME-SCALE-METABOLIC-MODEL), a genome-scale metabolic model of Stanieria cyanosphaera: 3 reactions and 2 genes.

reaction | equation | compartment | EC | gene rule | PMID
L-serine ammonia-lyase | L-Serine → Pyruvate + NH3 | cytosol | 4.3.1.19, 4.2.1.16 | - | -
alanine racemase | L-Alanine ⇌ D-Alanine | cytosol | 5.1.1.10, 5.1.1.1 | NC_019748_1_4801418_4802509 | -
L-threonine ammonia-lyase (2-oxobutanoate-forming) | L-Threonine → NH3 + 2-Oxobutyrate | cytosol | 4.3.1.19, 4.2.1.16 | NC_019748_1_3837182_3835674 | -

Genes: NC_019748_1_4801418_4802509, NC_019748_1_3837182_3835674

Subsystem: PWY-8443